Metabolite Repair in Escherichia coli (genome 562.54942)
Subsystem of BiGGr 562_54942, a genome-scale metabolic model of Escherichia coli (genome 562.54942). It holds 8 reactions and 2 genes.
The model file names no subsystems; reactions are grouped by the subsystem or pathway that their identifiers have in BiGG, VMH, KEGG or MetaCyc, so a group may be only a fragment of its pathway.

1. NADPHX dehydratase (NADPHXD)
   ADP(3-) + (S)-NADPHX(4-) => adenosine 5'-monophosphate(2-) + hydron + NADPH(4-) + hydrogenphosphate  (cytosol)
   Genes: ECAGCDON_04096
   Rhea 32235

2. NADPH hydratase (NADPHHR)
   water + NADPH(4-) => (R)-NADPHX(4-)  (cytosol)
   Genes: ECAGCDON_01693
   Rhea 57368

3. NADPHX epimerase (NADPHXE)
   (R)-NADPHX(4-) <=> (S)-NADPHX(4-)  (cytosol)
   Genes: ECAGCDON_04096
   Rhea 32227

4. NADPH hydratase (NADPHHS)
   water + NADPH(4-) => (S)-NADPHX(4-)  (cytosol)
   Genes: ECAGCDON_01693
   Rhea 57372

5. NADH hydratase (NADHHR)
   water + NADH(2-) => (R)-NADHX(2-)  (cytosol)
   Genes: ECAGCDON_01693
   Rhea 57360

6. NADHX epimerase (NADHXE)
   (S)-NADHX(2-) <=> (R)-NADHX(2-)  (cytosol)
   Genes: ECAGCDON_04096
   Rhea 32215

7. NADHX dehydratase (NADHXD)
   ADP(3-) + (S)-NADHX(2-) => adenosine 5'-monophosphate(2-) + hydron + NADH(2-) + hydrogenphosphate  (cytosol)
   Genes: ECAGCDON_04096
   Rhea 32223

8. NADH hydratase (NADHHS)
   water + NADH(2-) => (S)-NADHX(2-)  (cytosol)
   Genes: ECAGCDON_01693
   Rhea 57364